AGORA2 Campylobacter coli H6: Pyrimidine synthesis
Organism: Campylobacter coli H6
8 reactions and 11 genes.

1. Carbamoyl-Phosphate Synthase (Glutamine-Hydrolysing), EC 6.3.5.5
   2 ATP + L-glutamine + H2O + Bicarbonate -> 2 ADP + Carbamoyl phosphate + L-glutamate + 2 H+ + phosphate  (cytosol)
   Genes: 887309.3.24_1.peg or 887309.3.510_4.peg
   Rhea 18636; KEGG R00575; MetaNetX MNXR96485

2. aspartate carbamoyltransferase, EC 2.1.3.2
   L-aspartate + Carbamoyl phosphate -> N-Carbamoyl-L-aspartate + H+ + phosphate  (cytosol)
   Genes: 887309.3.1047_5.peg
   Rhea 20016; KEGG R01397; MetaNetX MNXR96080

3. Dihydroorotase, EC 3.5.2.3
   (S)-dihydroorotate + H2O <-> N-Carbamoyl-L-aspartate + H+  (cytosol)
   Genes: 887309.3.1493_6.peg
   Rhea 24299; KEGG R01993; MetaNetX MNXR97428

4. CTP Synthase (Glutamine), EC 6.3.4.2
   ATP + L-glutamine + H2O + UTP -> ADP + CTP + L-glutamate + 2 H+ + phosphate  (cytosol)
   Genes: 887309.3.554_19.peg
   Rhea 26429; KEGG R00573; MetaNetX MNXR96945

5. dihydoorotic acid dehydrogenase NAD
   (S)-dihydroorotate + NAD+ <-> H+ + NADH + Orotate  (cytosol)

6. Orotidine-5-phosphate pyrophosphate phosphoribosyltransferase, EC 2.4.2.10
   Orotate + 5-Phospho-alpha-D-ribose 1-diphosphate -> Orotidine 5-phosphate + Diphosphate  (cytosol)
   Genes: 887309.3.1106_13.peg
   MetaNetX MNXR69599

7. Orotidine-5-Phosphate Decarboxylase, EC 4.1.1.23
   H+ + Orotidine 5-phosphate -> CO2 + UMP  (cytosol)
   Genes: 887309.3.96_14.peg
   Rhea 11599; KEGG R00965; MetaNetX MNXR102190

8. yUMP synthetase, EC 4.2.1.70
   alpha-D-Ribose 5-phosphate + uracil <-> H2O + Pseudouridine 5-phosphate  (cytosol)
   Genes: (CCO91_RS03110 and CCO91_RS04910) or (unknown gene and CCO91_RS07415 and unknown gene and WP_002841465.1 and unknown genes
   MetaNetX MNXR70083

Genes: 887309.3.1047_5.peg, 887309.3.24_1.peg, 887309.3.510_4.peg, 887309.3.554_19.peg, 887309.3.1493_6.peg, 887309.3.96_14.peg, 887309.3.1106_13.peg, CCO91_RS03110, CCO91_RS04910, CCO91_RS07415, WP_002841465.1